KBase model GCF_000025605.1: Citrate cycle (TCA cycle)
Organism: Thermocrinis albus DSM 14484
8 reactions and 10 genes.
The model file names no subsystems; reactions are grouped by the subsystem or pathway that their identifiers have in BiGG, VMH, KEGG or MetaCyc, so a group may be only a fragment of its pathway.

- NAD + L-Malate <-> NADH + Oxaloacetate + H+ in the cytosol. (S)-malate:NAD+ oxidoreductase (EC 1.1.1.299, 1.1.1.37), encoded by THAL_RS03445. KEGG R00342.
- H2O + Acetyl-CoA + Oxaloacetate -> CoA + H+ + Citrate in the cytosol. acetyl-CoA:oxaloacetate C-acetyltransferase (thioester-hydrolysing) (EC 2.3.3.1, 2.3.3.16, 2.3.3.3), encoded by THAL_RS07395. KEGG R00351.
- Citrate <-> H2O + cis-Aconitate in the cytosol. citrate hydro-lyase (cis-aconitate-forming) (EC 4.2.1.3, 4.2.1.4), encoded by THAL_RS03450. KEGG R01325.
- Isocitrate <-> H2O + cis-Aconitate in the cytosol. isocitrate hydro-lyase (cis-aconitate-forming) (EC 4.2.1.3), encoded by THAL_RS03450. KEGG R01900.
- ATP + CoA + Succinate <-> ADP + Phosphate + Succinyl-CoA in the cytosol. Succinate:CoA ligase (ADP-forming) (EC 6.2.1.5), encoded by THAL_RS00980 and THAL_RS07420 and THAL_RS00985 and THAL_RS05890. KEGG R00405.
- L-Malate <-> H2O + Fumarate in the cytosol. (S)-malate hydro-lyase (fumarate-forming) (EC 4.2.1.2), encoded by THAL_RS03440 and THAL_RS05570. KEGG R01082.
- NADP + Isocitrate <-> NADPH + H+ + Oxalosuccinate in the cytosol. Isocitrate:NADP+ oxidoreductase (decarboxylating) (EC 1.1.1.42), encoded by THAL_RS03255. KEGG R01899.
- H+ + Oxalosuccinate -> CO2 + 2-Oxoglutarate in the cytosol. oxalosuccinate carboxy-lyase (2-oxoglutarate-forming) (EC 1.1.1.42, 4.1.1.-), encoded by THAL_RS03255. KEGG R00268.

Genes: THAL_RS03255, THAL_RS03445, THAL_RS00980, THAL_RS07420, THAL_RS00985, THAL_RS05890, THAL_RS03440, THAL_RS05570, THAL_RS03450, THAL_RS07395